One subsystem of AUG25_reduced_model_CF_WT_P6_Bio141 (LewisLabUCSD/iCHO3K), a genome-scale metabolic model of an organism or community that the file does not name: 870 reactions and 199 genes (part 3 of 6).

reaction | equation | compartment | EC | gene rule | PMID
Amino Acid-Polyamine-Organocation (APC) TCDB:2.A.3.8.15 | l-alanine [cytosol] + l-citrulline [extracellular space] => l-citrulline [cytosol] + l-alanine [extracellular space] | several | - | (Slc7a6 or Slc7a9) and Slc3a2 | -
Y+LAT2 Utilized transport | l-histidine [cytosol] + sodium [extracellular space] + l-alanine [extracellular space] => l-alanine [cytosol] + sodium [cytosol] + l-histidine [extracellular space] | several | - | Slc7a6 and Slc3a2 | -
L-histidine transport in via sodium symport | sodium [extracellular space] + l-histidine [extracellular space] => l-histidine [cytosol] + sodium [cytosol] | several | - | Slc38a1 or Slc38a2 or Slc38a4 | -
L-histidine transport via diffusion and Transport of L-Histidine by y+ transporter (HISCAT1) | l-histidine [extracellular space] <=> l-histidine [cytosol] | several | - | Slc7a5 and Slc3a2 | -
Y+LAT2 Utilized transport | l-histidine [cytosol] + l-lysinium(1+) [extracellular space] <=> l-lysinium(1+) [cytosol] + l-histidine [extracellular space] | several | - | Slc7a6 and Slc3a2 | -
Y+LAT2 Utilized transport | l-histidine [cytosol] + sodium [extracellular space] + l-argininium(1+) [extracellular space] <=> l-argininium(1+) [cytosol] + sodium [cytosol] + l-histidine [extracellular space] | several | - | Slc7a6 and Slc3a2 | -
Arginine/Lysine exchanger (Arg in) | l-lysinium(1+) [cytosol] + l-argininium(1+) [extracellular space] <=> l-argininium(1+) [cytosol] + l-lysinium(1+) [extracellular space] | several | - | (Slc7a6 and Slc3a2) or (Slc7a9 and Slc3a1) | -
Y+LAT2 Utilized transport | ornithine [cytosol] + l-argininium(1+) [extracellular space] <=> l-argininium(1+) [cytosol] + ornithine [extracellular space] | several | - | Slc7a6 and Slc3a2 | -
Y+LAT2 Utilized transport | l-citrulline [cytosol] + l-argininium(1+) [extracellular space] <=> l-argininium(1+) [cytosol] + l-citrulline [extracellular space] | several | - | Slc7a6 and Slc3a2 | -
Y+LAT2 Utilized transport | l-argininium(1+) [cytosol] + glycine [extracellular space] + sodium [extracellular space] => glycine [cytosol] + sodium [cytosol] + l-argininium(1+) [extracellular space] | several | - | Slc7a6 and Slc3a2 | -
Transport by Y+Lat-2 into Extracellular Space | n1-acetylspermidine [cytosol] + l-argininium(1+) [extracellular space] => l-argininium(1+) [cytosol] + n(1)-acetylspermidine [extracellular space] | several | - | Slc7a6 and Slc3a2 | -
Y+LAT2 Utilized transport | l-argininium(1+) [cytosol] + sodium [extracellular space] + l-glutamine [extracellular space] <=> l-glutamine [cytosol] + sodium [cytosol] + l-argininium(1+) [extracellular space] | several | - | Slc7a6 and Slc3a2 | -
Putrescine Export via Putrescine/Arginine Exchanger | putrescine [cytosol] + l-argininium(1+) [extracellular space] => l-argininium(1+) [cytosol] + putrescine [extracellular space] | several | - | Slc3a2 and Slc7a7 | -
Y+LAT2 Utilized transport | l-argininium(1+) [cytosol] + sodium [extracellular space] + l-serine [extracellular space] => l-serine [cytosol] + sodium [cytosol] + l-argininium(1+) [extracellular space] | several | - | Slc7a6 and Slc3a2 | -
Y+LAT2 Utilized transport | l-argininium(1+) [cytosol] + sodium [extracellular space] + l-methionine [extracellular space] <=> l-methionine [cytosol] + sodium [cytosol] + l-argininium(1+) [extracellular space] | several | - | Slc7a6 and Slc3a2 | -
Y+LAT2 Utilized transport | l-argininium(1+) [cytosol] + l-cysteine [extracellular space] + sodium [extracellular space] <=> l-cysteine [cytosol] + sodium [cytosol] + l-argininium(1+) [extracellular space] | several | - | Slc7a6 and Slc3a2 | -
Y+LAT2 / Y+LAT1 Utilized transport | l-argininium(1+) [cytosol] + l-leucine [extracellular space] + sodium [extracellular space] <=> l-leucine [cytosol] + sodium [cytosol] + l-argininium(1+) [extracellular space] | several | - | (Slc7a6 and Slc3a2) or (Slc7a7 and Slc3a2) | -
Amino Acid-Polyamine-Organocation (APC) TCDB:2.A.3.8.15 | glycine [cytosol] + l-argininium(1+) [extracellular space] => l-argininium(1+) [cytosol] + glycine [extracellular space] | several | - | (Slc7a6 or Slc7a9) and Slc3a2 | -
Y+LAT2 Utilized transport | l-argininium(1+) [cytosol] + sodium [extracellular space] + l-tryptophan [extracellular space] => l-tryptophan [cytosol] + sodium [cytosol] + l-argininium(1+) [extracellular space] | several | - | Slc7a6 and Slc3a2 | -
Amino Acid-Polyamine-Organocation (APC) TCDB:2.A.3.8.15 | l-glutamine [cytosol] + l-argininium(1+) [extracellular space] => l-argininium(1+) [cytosol] + l-glutamine [extracellular space] | several | - | (Slc7a6 or Slc7a9) and Slc3a2 | -
Y+LAT2 Utilized transport | l-argininium(1+) [cytosol] + sodium [extracellular space] + l-phenylalanine [extracellular space] => l-phenylalanine [cytosol] + sodium [cytosol] + l-argininium(1+) [extracellular space] | several | - | Slc7a6 and Slc3a2 | -
Amino Acid-Polyamine-Organocation (APC) TCDB:2.A.3.8.15 | l-serine [cytosol] + l-argininium(1+) [extracellular space] => l-argininium(1+) [cytosol] + l-serine [extracellular space] | several | - | (Slc7a6 or Slc7a9) and Slc3a2 | -
Y+LAT2 Utilized transport | l-argininium(1+) [cytosol] + sodium [extracellular space] + l-tyrosine [extracellular space] => l-tyrosine [cytosol] + sodium [cytosol] + l-argininium(1+) [extracellular space] | several | - | Slc7a6 and Slc3a2 | -
Amino Acid-Polyamine-Organocation (APC) TCDB:2.A.3.8.15 | l-methionine [cytosol] + l-argininium(1+) [extracellular space] => l-argininium(1+) [cytosol] + l-methionine [extracellular space] | several | - | (Slc7a6 or Slc7a9) and Slc3a2 | -
Y+LAT2 Utilized transport | l-argininium(1+) [cytosol] + sodium [extracellular space] + l-proline [extracellular space] => l-proline [cytosol] + sodium [cytosol] + l-argininium(1+) [extracellular space] | several | - | Slc7a6 and Slc3a2 | -
Amino Acid-Polyamine-Organocation (APC) TCDB:2.A.3.8.15 | l-tryptophan [cytosol] + l-argininium(1+) [extracellular space] => l-argininium(1+) [cytosol] + l-tryptophan [extracellular space] | several | - | (Slc7a6 or Slc7a9) and Slc3a2 | -
Y+LAT2 Utilized transport | l-argininium(1+) [cytosol] + sodium [extracellular space] + l-asparagine [extracellular space] => l-asparagine [cytosol] + sodium [cytosol] + l-argininium(1+) [extracellular space] | several | - | Slc7a6 and Slc3a2 | -
Amino Acid-Polyamine-Organocation (APC) TCDB:2.A.3.8.15 | l-phenylalanine [cytosol] + l-argininium(1+) [extracellular space] => l-argininium(1+) [cytosol] + l-phenylalanine [extracellular space] | several | - | (Slc7a6 or Slc7a9) and Slc3a2 | -
Y+LAT2 Utilized transport | l-argininium(1+) [cytosol] + sodium [extracellular space] + l-valine [extracellular space] => l-valine [cytosol] + sodium [cytosol] + l-argininium(1+) [extracellular space] | several | - | Slc7a6 and Slc3a2 | -
Amino Acid-Polyamine-Organocation (APC) TCDB:2.A.3.8.15 | l-tyrosine [cytosol] + l-argininium(1+) [extracellular space] => l-argininium(1+) [cytosol] + l-tyrosine [extracellular space] | several | - | (Slc7a6 or Slc7a9) and Slc3a2 | -
Y+LAT2 Utilized transport | l-argininium(1+) [cytosol] + sodium [extracellular space] + l-threonine [extracellular space] => l-threonine [cytosol] + sodium [cytosol] + l-argininium(1+) [extracellular space] | several | - | Slc7a6 and Slc3a2 | -
Amino Acid-Polyamine-Organocation (APC) TCDB:2.A.3.8.15 | l-cysteine [cytosol] + l-argininium(1+) [extracellular space] => l-argininium(1+) [cytosol] + l-cysteine [extracellular space] | several | - | (Slc7a6 or Slc7a9) and Slc3a2 | -
Y+LAT2 Utilized transport | l-argininium(1+) [cytosol] + sodium [extracellular space] + l-homoserine [extracellular space] => l-homoserine [cytosol] + sodium [cytosol] + l-argininium(1+) [extracellular space] | several | - | Slc7a6 and Slc3a2 | -
Amino Acid-Polyamine-Organocation (APC) TCDB:2.A.3.8.15 | l-leucine [cytosol] + l-argininium(1+) [extracellular space] => l-argininium(1+) [cytosol] + l-leucine [extracellular space] | several | - | (Slc7a6 or Slc7a9) and Slc3a2 | -
Y+LAT2 Utilized transport | l-argininium(1+) [cytosol] + sodium [extracellular space] + l-isoleucine [extracellular space] => l-isoleucine [cytosol] + sodium [cytosol] + l-argininium(1+) [extracellular space] | several | - | Slc7a6 and Slc3a2 | -
Amino Acid-Polyamine-Organocation (APC) TCDB:2.A.3.8.15 | l-proline [cytosol] + l-argininium(1+) [extracellular space] => l-argininium(1+) [cytosol] + l-proline [extracellular space] | several | - | (Slc7a6 or Slc7a9) and Slc3a2 | -
Na+/Proline-L symporter | sodium [extracellular space] + l-proline [extracellular space] => l-proline [cytosol] + sodium [cytosol] | several | - | Slc38a1 or Slc38a2 or Slc38a4 | -
Na+/Proline-L symporter, reversible | sodium [extracellular space] + l-proline [extracellular space] <=> l-proline [cytosol] + sodium [cytosol] | several | - | Slc6a15 | -
Amino Acid-Polyamine-Organocation (APC) TCDB:2.A.3.8.1 | l-proline [cytosol] + glycine [extracellular space] <=> glycine [cytosol] + l-proline [extracellular space] | several | - | Slc7a5 | -
glycine transport via sodium symport reversible | glycine [extracellular space] + sodium [extracellular space] <=> glycine [cytosol] + sodium [cytosol] | several | - | Slc6a15 or Slc6a17 or (Slc6a19 and Cltrn) or (Slc6a19 and Ace2) | -
glycine reversible transport via sodium and chloride symport (2:1:1) | glycine [extracellular space] + 2 sodium [extracellular space] + chloride [extracellular space] <=> glycine [cytosol] + 2 sodium [cytosol] + chloride [cytosol] | several | - | (Slc6a18 and Cltrn) or (Slc6a18 and Ace2) or Slc6a9 | -
K+-Cl- cotransporter (NH4+) | ammonium [extracellular space] + chloride [extracellular space] <=> ammonium [cytosol] + chloride [cytosol] | several | - | Slc12a4 or Slc12a7 or Slc12a6 or Slc12a5 | -
K+-Cl- cotransport | potassium [extracellular space] + chloride [extracellular space] <=> potassium [cytosol] + chloride [cytosol] | several | - | Slc12a7 or Slc12a5 or Slc12a6 or Slc12a4 | -
sulfate transport via chloride countertransport (2:2) | sulfate [extracellular space] + 2 chloride [cytosol] => sulfate [cytosol] + 2 chloride [extracellular space] | several | - | Slc26a1 or Slc26a2 or Slc26a7 or Slc26a8 or Slc26a9 or Slc26a11 | -
transport of taurine into the intestinal cells by beta transport system | taurine c2h7no3s [extracellular space] + 2 sodium [extracellular space] + chloride [extracellular space] => 2 sodium [cytosol] + chloride [cytosol] + taurine c2h7no3s [cytosol] | several | - | Slc6a6 | -
Neurotransmitter:Sodium Symporter (Nss) Tcdb:2.A.22.3.3 | taurine c2h7no3s [extracellular space] + sodium [extracellular space] + chloride [extracellular space] => sodium [cytosol] + chloride [cytosol] + taurine c2h7no3s [cytosol] | several | - | Slc6a6 | -
L-aspartate transport via Na, H symport and K antiport | proton [extracellular space] + 3 sodium [extracellular space] + potassium [cytosol] + l-aspartate(1-) [extracellular space] => l-aspartate(1-) [cytosol] + proton [cytosol] + 3 sodium [cytosol] + potassium [extracellular space] | several | - | Slc1a1 or Slc1a2 or Slc1a3 or Slc1a6 or Slc1a7 | -
Na+/K+ exchanging ATPase | atp c10h12n5o13p3 [cytosol] + h2o [cytosol] + 3 sodium [cytosol] + 2 potassium [extracellular space] => proton [cytosol] + phosphate [cytosol] + adp c10h12n5o10p2 [cytosol] + 3 sodium [extracellular space] + 2 potassium [cytosol] | several | 3.6.3.9 | (Atp1b1 and Atp1a3) or (Atp1b1 and Atp1a4) or (Atp1b1 and Atp1a2) or (Atp1b1 and Atp1a1) or (Atp1b2 and Atp1a3) or (Atp1b2 and Atp1a4) or (Atp1b2 and Atp1a2) or (Atp1b2 and Atp1a1) or (Atp1b3 and Atp1a3) or (Atp1b3 and Atp1a4) or (Atp1b3 and Atp1a2) or (Atp1b3 and Atp1a1) | -
Amino Acid-Polyamine-Organocation (APC) TCDB:2.A.3.8.1 | l-glutamine [cytosol] + glycine [extracellular space] <=> glycine [cytosol] + l-glutamine [extracellular space] | several | - | Slc7a5 | -
L-glutamine/L-asparagine Na-dependent exchange (Gln-L in) | l-asparagine [cytosol] + sodium [extracellular space] + l-glutamine [extracellular space] => l-glutamine [cytosol] + sodium [cytosol] + l-asparagine [extracellular space] | several | - | Slc1a5 | -
L-cysteine/L-asparagine Na-dependent exchange (Asn-L in) | l-cysteine [cytosol] + sodium [extracellular space] + l-asparagine [extracellular space] => l-asparagine [cytosol] + l-cysteine [extracellular space] + sodium [cytosol] | several | - | Slc1a5 | -
L-asparagine transport in via sodium symport, reversible | sodium [extracellular space] + l-asparagine [extracellular space] <=> l-asparagine [cytosol] + sodium [cytosol] | several | - | Slc6a15 | -
L-cysteine/L-asparagine Na-dependent exchange (Cys-L in) | l-asparagine [cytosol] + l-cysteine [extracellular space] + sodium [extracellular space] => l-cysteine [cytosol] + sodium [cytosol] + l-asparagine [extracellular space] | several | - | Slc1a5 | -
L-glutamine/L-asparagine Na-dependent exchange (Asn-L in) | l-glutamine [cytosol] + sodium [extracellular space] + l-asparagine [extracellular space] => l-asparagine [cytosol] + sodium [cytosol] + l-glutamine [extracellular space] | several | - | Slc1a5 | -
L-serine/L-asparagine Na-dependent exchange (Ser-L in) | l-asparagine [cytosol] + sodium [extracellular space] + l-serine [extracellular space] => l-serine [cytosol] + sodium [cytosol] + l-asparagine [extracellular space] | several | - | Slc1a5 | -
L-serine/L-asparagine Na-dependent exchange (Asn-L in) | l-serine [cytosol] + sodium [extracellular space] + l-asparagine [extracellular space] => l-asparagine [cytosol] + sodium [cytosol] + l-serine [extracellular space] | several | - | Slc1a5 | -
L-threonine/L-asparagine Na-dependent exchange (Thr-L in) | l-asparagine [cytosol] + sodium [extracellular space] + l-threonine [extracellular space] => l-threonine [cytosol] + sodium [cytosol] + l-asparagine [extracellular space] | several | - | Slc1a5 | -
L-asparagine transport in via sodium symport | sodium [extracellular space] + l-asparagine [extracellular space] => l-asparagine [cytosol] + sodium [cytosol] | several | - | Slc38a1 or Slc38a2 or Slc38a4 | -
Amino Acid-Polyamine-Organocation (APC) TCDB:2.A.3.8.1 | l-asparagine [cytosol] + glycine [extracellular space] <=> glycine [cytosol] + l-asparagine [extracellular space] | several | - | Slc7a5 | -
L-threonine/L-asparagine Na-dependent exchange (Asn-L in) | l-threonine [cytosol] + sodium [extracellular space] + l-asparagine [extracellular space] => l-asparagine [cytosol] + sodium [cytosol] + l-threonine [extracellular space] | several | - | Slc1a5 | -
Amino Acid-Polyamine-Organocation (APC) TCDB:2.A.3.8.1 | l-asparagine [cytosol] + l-glutamine [extracellular space] <=> l-glutamine [cytosol] + l-asparagine [extracellular space] | several | - | Slc7a5 | -
Amino Acid-Polyamine-Organocation (APC) TCDB:2.A.3.8.1 | l-asparagine [cytosol] + l-serine [extracellular space] <=> l-serine [cytosol] + l-asparagine [extracellular space] | several | - | Slc7a5 | -
Amino Acid-Polyamine-Organocation (APC) TCDB:2.A.3.8.1 | l-asparagine [cytosol] + l-methionine [extracellular space] <=> l-methionine [cytosol] + l-asparagine [extracellular space] | several | - | Slc7a5 | -
Amino Acid-Polyamine-Organocation (APC) TCDB:2.A.3.8.1 | l-asparagine [cytosol] + l-tryptophan [extracellular space] <=> l-tryptophan [cytosol] + l-asparagine [extracellular space] | several | - | Slc7a5 | -
Amino Acid-Polyamine-Organocation (APC) TCDB:2.A.3.8.1 | l-asparagine [cytosol] + l-tyrosine [extracellular space] <=> l-tyrosine [cytosol] + l-asparagine [extracellular space] | several | - | Slc7a5 | -
Amino Acid-Polyamine-Organocation (APC) TCDB:2.A.3.8.1 | l-asparagine [cytosol] + l-cysteine [extracellular space] <=> l-cysteine [cytosol] + l-asparagine [extracellular space] | several | - | Slc7a5 and Slc3a2 | -
Amino Acid-Polyamine-Organocation (APC) TCDB:2.A.3.8.1 | l-asparagine [cytosol] + l-leucine [extracellular space] <=> l-leucine [cytosol] + l-asparagine [extracellular space] | several | - | Slc7a5 and Slc3a2 | -
Amino Acid-Polyamine-Organocation (APC) TCDB:2.A.3.8.1 | l-asparagine [cytosol] + l-proline [extracellular space] <=> l-proline [cytosol] + l-asparagine [extracellular space] | several | - | Slc7a5 and Slc3a2 | -
Amino Acid-Polyamine-Organocation (APC) TCDB:2.A.3.8.1 | l-valine [cytosol] + l-asparagine [extracellular space] <=> l-asparagine [cytosol] + l-valine [extracellular space] | several | - | Slc7a5 and Slc3a2 | -
Amino Acid-Polyamine-Organocation (APC) TCDB:2.A.3.8.1 | l-threonine [cytosol] + l-asparagine [extracellular space] <=> l-asparagine [cytosol] + l-threonine [extracellular space] | several | - | Slc7a5 and Slc3a2 | -
Amino Acid-Polyamine-Organocation (APC) TCDB:2.A.3.8.1 | l-homoserine [cytosol] + l-asparagine [extracellular space] <=> l-asparagine [cytosol] + l-homoserine [extracellular space] | several | - | Slc7a5 and Slc3a2 | -
Amino Acid-Polyamine-Organocation (APC) TCDB:2.A.3.8.1 | l-isoleucine [cytosol] + l-asparagine [extracellular space] <=> l-asparagine [cytosol] + l-isoleucine [extracellular space] | several | - | Slc7a5 and Slc3a2 | -
Y+LAT2 Utilized transport | l-asparagine [cytosol] + glycine [extracellular space] + sodium [extracellular space] => glycine [cytosol] + sodium [cytosol] + l-asparagine [extracellular space] | several | - | Slc7a6 and Slc3a2 | -
Y+LAT2 Utilized transport | glycine [cytosol] + sodium [extracellular space] + l-asparagine [extracellular space] => l-asparagine [cytosol] + glycine [extracellular space] + sodium [cytosol] | several | - | Slc7a6 and Slc3a2 | -
Y+LAT2 Utilized transport | l-asparagine [cytosol] + sodium [extracellular space] + l-methionine [extracellular space] => l-methionine [cytosol] + sodium [cytosol] + l-asparagine [extracellular space] | several | - | Slc7a6 and Slc3a2 | -
Y+LAT2 Utilized transport | l-methionine [cytosol] + sodium [extracellular space] + l-asparagine [extracellular space] => l-asparagine [cytosol] + sodium [cytosol] + l-methionine [extracellular space] | several | - | Slc7a6 and Slc3a2 | -
Y+LAT2 Utilized transport | l-asparagine [cytosol] + sodium [extracellular space] + l-tryptophan [extracellular space] => l-tryptophan [cytosol] + sodium [cytosol] + l-asparagine [extracellular space] | several | - | Slc7a6 and Slc3a2 | -
Y+LAT2 Utilized transport | l-tryptophan [cytosol] + sodium [extracellular space] + l-asparagine [extracellular space] => l-asparagine [cytosol] + sodium [cytosol] + l-tryptophan [extracellular space] | several | - | Slc7a6 and Slc3a2 | -
Y+LAT2 Utilized transport | l-asparagine [cytosol] + sodium [extracellular space] + l-phenylalanine [extracellular space] => l-phenylalanine [cytosol] + sodium [cytosol] + l-asparagine [extracellular space] | several | - | Slc7a6 and Slc3a2 | -
Y+LAT2 Utilized transport | l-phenylalanine [cytosol] + sodium [extracellular space] + l-asparagine [extracellular space] => l-asparagine [cytosol] + sodium [cytosol] + l-phenylalanine [extracellular space] | several | - | Slc7a6 and Slc3a2 | -
Y+LAT2 Utilized transport | l-asparagine [cytosol] + sodium [extracellular space] + l-tyrosine [extracellular space] => l-tyrosine [cytosol] + sodium [cytosol] + l-asparagine [extracellular space] | several | - | Slc7a6 and Slc3a2 | -
Y+LAT2 Utilized transport | l-tyrosine [cytosol] + sodium [extracellular space] + l-asparagine [extracellular space] => l-asparagine [cytosol] + sodium [cytosol] + l-tyrosine [extracellular space] | several | - | Slc7a6 and Slc3a2 | -
Y+LAT2 Utilized transport | l-asparagine [cytosol] + l-leucine [extracellular space] + sodium [extracellular space] => l-leucine [cytosol] + sodium [cytosol] + l-asparagine [extracellular space] | several | - | Slc7a6 and Slc3a2 | -
Y+LAT2 Utilized transport | l-leucine [cytosol] + sodium [extracellular space] + l-asparagine [extracellular space] => l-asparagine [cytosol] + l-leucine [extracellular space] + sodium [cytosol] | several | - | Slc7a6 and Slc3a2 | -
Y+LAT2 Utilized transport | l-asparagine [cytosol] + sodium [extracellular space] + l-proline [extracellular space] => l-proline [cytosol] + sodium [cytosol] + l-asparagine [extracellular space] | several | - | Slc7a6 and Slc3a2 | -
Y+LAT2 Utilized transport | l-proline [cytosol] + sodium [extracellular space] + l-asparagine [extracellular space] => l-asparagine [cytosol] + sodium [cytosol] + l-proline [extracellular space] | several | - | Slc7a6 and Slc3a2 | -
Y+LAT2 Utilized transport | l-asparagine [cytosol] + sodium [extracellular space] + l-valine [extracellular space] => l-valine [cytosol] + sodium [cytosol] + l-asparagine [extracellular space] | several | - | Slc7a6 and Slc3a2 | -
Y+LAT2 Utilized transport | l-valine [cytosol] + sodium [extracellular space] + l-asparagine [extracellular space] => l-asparagine [cytosol] + sodium [cytosol] + l-valine [extracellular space] | several | - | Slc7a6 and Slc3a2 | -
Y+LAT2 Utilized transport | l-asparagine [cytosol] + sodium [extracellular space] + l-homoserine [extracellular space] => l-homoserine [cytosol] + sodium [cytosol] + l-asparagine [extracellular space] | several | - | Slc7a6 and Slc3a2 | -
Y+LAT2 Utilized transport | l-homoserine [cytosol] + sodium [extracellular space] + l-asparagine [extracellular space] => l-asparagine [cytosol] + sodium [cytosol] + l-homoserine [extracellular space] | several | - | Slc7a6 and Slc3a2 | -
Y+LAT2 Utilized transport | l-asparagine [cytosol] + sodium [extracellular space] + l-isoleucine [extracellular space] => l-isoleucine [cytosol] + sodium [cytosol] + l-asparagine [extracellular space] | several | - | Slc7a6 and Slc3a2 | -
Y+LAT2 Utilized transport | l-isoleucine [cytosol] + sodium [extracellular space] + l-asparagine [extracellular space] => l-asparagine [cytosol] + sodium [cytosol] + l-isoleucine [extracellular space] | several | - | Slc7a6 and Slc3a2 | -
Amino Acid-Polyamine-Organocation (APC) TCDB:2.A.3.8.15 | l-asparagine [cytosol] + l-lysinium(1+) [extracellular space] => l-lysinium(1+) [cytosol] + l-asparagine [extracellular space] | several | - | (Slc7a6 or Slc7a9) and Slc3a2 | -
Y+LAT2 Utilized transport | l-lysinium(1+) [cytosol] + sodium [extracellular space] + l-asparagine [extracellular space] => l-asparagine [cytosol] + sodium [cytosol] + l-lysinium(1+) [extracellular space] | several | - | Slc7a6 and Slc3a2 | -
Amino Acid-Polyamine-Organocation (APC) TCDB:2.A.3.8.15 | l-asparagine [cytosol] + l-argininium(1+) [extracellular space] => l-argininium(1+) [cytosol] + l-asparagine [extracellular space] | several | - | (Slc7a6 or Slc7a9) and Slc3a2 | -
Y+LAT2 Utilized transport | ornithine [cytosol] + sodium [extracellular space] + l-asparagine [extracellular space] => l-asparagine [cytosol] + ornithine [extracellular space] + sodium [cytosol] | several | - | Slc7a6 and Slc3a2 | -
Amino Acid-Polyamine-Organocation (APC) TCDB:2.A.3.8.15 | l-asparagine [cytosol] + ornithine [extracellular space] => ornithine [cytosol] + l-asparagine [extracellular space] | several | - | (Slc7a6 or Slc7a9) and Slc3a2 | -
Y+LAT2 Utilized transport | l-histidine [cytosol] + sodium [extracellular space] + l-asparagine [extracellular space] => l-asparagine [cytosol] + sodium [cytosol] + l-histidine [extracellular space] | several | - | Slc7a6 and Slc3a2 | -
Amino Acid-Polyamine-Organocation (APC) TCDB:2.A.3.8.15 | l-asparagine [cytosol] + l-histidine [extracellular space] => l-histidine [cytosol] + l-asparagine [extracellular space] | several | - | (Slc7a6 or Slc7a9) and Slc3a2 | -
Y+LAT2 Utilized transport | l-citrulline [cytosol] + sodium [extracellular space] + l-asparagine [extracellular space] => l-asparagine [cytosol] + sodium [cytosol] + l-citrulline [extracellular space] | several | - | Slc7a6 and Slc3a2 | -
Amino Acid-Polyamine-Organocation (APC) TCDB:2.A.3.8.15 | l-asparagine [cytosol] + l-citrulline [extracellular space] => l-citrulline [cytosol] + l-asparagine [extracellular space] | several | - | (Slc7a6 or Slc7a9) and Slc3a2 | -
Y+LAT2 Utilized transport | l-citrulline [cytosol] + l-lysinium(1+) [extracellular space] <=> l-lysinium(1+) [cytosol] + l-citrulline [extracellular space] | several | - | Slc7a6 and Slc3a2 | -
Y+LAT2 Utilized transport | l-citrulline [cytosol] + l-histidine [extracellular space] <=> l-histidine [cytosol] + l-citrulline [extracellular space] | several | - | Slc7a6 and Slc3a2 | -
Amino Acid-Polyamine-Organocation (APC) TCDB:2.A.3.8.15 | glycine [cytosol] + l-citrulline [extracellular space] => l-citrulline [cytosol] + glycine [extracellular space] | several | - | (Slc7a6 or Slc7a9) and Slc3a2 | -
Y+LAT2 Utilized transport | l-citrulline [cytosol] + glycine [extracellular space] + sodium [extracellular space] => glycine [cytosol] + sodium [cytosol] + l-citrulline [extracellular space] | several | - | Slc7a6 and Slc3a2 | -
Amino Acid-Polyamine-Organocation (APC) TCDB:2.A.3.8.15 | l-glutamine [cytosol] + l-citrulline [extracellular space] => l-citrulline [cytosol] + l-glutamine [extracellular space] | several | - | (Slc7a6 or Slc7a9) and Slc3a2 | -
Y+LAT2 Utilized transport | l-citrulline [cytosol] + sodium [extracellular space] + l-alanine [extracellular space] => l-alanine [cytosol] + sodium [cytosol] + l-citrulline [extracellular space] | several | - | Slc7a6 and Slc3a2 | -
Amino Acid-Polyamine-Organocation (APC) TCDB:2.A.3.8.15 | l-serine [cytosol] + l-citrulline [extracellular space] => l-citrulline [cytosol] + l-serine [extracellular space] | several | - | (Slc7a6 or Slc7a9) and Slc3a2 | -
Y+LAT2 Utilized transport | l-citrulline [cytosol] + sodium [extracellular space] + l-glutamine [extracellular space] => l-glutamine [cytosol] + sodium [cytosol] + l-citrulline [extracellular space] | several | - | Slc7a6 and Slc3a2 | -
Amino Acid-Polyamine-Organocation (APC) TCDB:2.A.3.8.15 | l-methionine [cytosol] + l-citrulline [extracellular space] => l-citrulline [cytosol] + l-methionine [extracellular space] | several | - | (Slc7a6 or Slc7a9) and Slc3a2 | -
Y+LAT2 Utilized transport | l-citrulline [cytosol] + sodium [extracellular space] + l-serine [extracellular space] => l-serine [cytosol] + sodium [cytosol] + l-citrulline [extracellular space] | several | - | Slc7a6 and Slc3a2 | -
Amino Acid-Polyamine-Organocation (APC) TCDB:2.A.3.8.15 | l-tryptophan [cytosol] + l-citrulline [extracellular space] => l-citrulline [cytosol] + l-tryptophan [extracellular space] | several | - | (Slc7a6 or Slc7a9) and Slc3a2 | -
Y+LAT2 Utilized transport | l-citrulline [cytosol] + sodium [extracellular space] + l-methionine [extracellular space] => l-methionine [cytosol] + sodium [cytosol] + l-citrulline [extracellular space] | several | - | Slc7a6 and Slc3a2 | -
Amino Acid-Polyamine-Organocation (APC) TCDB:2.A.3.8.15 | l-phenylalanine [cytosol] + l-citrulline [extracellular space] => l-citrulline [cytosol] + l-phenylalanine [extracellular space] | several | - | (Slc7a6 or Slc7a9) and Slc3a2 | -
Y+LAT2 Utilized transport | l-citrulline [cytosol] + sodium [extracellular space] + l-tryptophan [extracellular space] => l-tryptophan [cytosol] + sodium [cytosol] + l-citrulline [extracellular space] | several | - | Slc7a6 and Slc3a2 | -
Amino Acid-Polyamine-Organocation (APC) TCDB:2.A.3.8.15 | l-tyrosine [cytosol] + l-citrulline [extracellular space] => l-citrulline [cytosol] + l-tyrosine [extracellular space] | several | - | (Slc7a6 or Slc7a9) and Slc3a2 | -
Y+LAT2 Utilized transport | l-citrulline [cytosol] + sodium [extracellular space] + l-phenylalanine [extracellular space] => l-phenylalanine [cytosol] + sodium [cytosol] + l-citrulline [extracellular space] | several | - | Slc7a6 and Slc3a2 | -
Amino Acid-Polyamine-Organocation (APC) TCDB:2.A.3.8.15 | l-cysteine [cytosol] + l-citrulline [extracellular space] => l-citrulline [cytosol] + l-cysteine [extracellular space] | several | - | (Slc7a6 or Slc7a9) and Slc3a2 | -
Y+LAT2 Utilized transport | l-citrulline [cytosol] + sodium [extracellular space] + l-tyrosine [extracellular space] => l-tyrosine [cytosol] + sodium [cytosol] + l-citrulline [extracellular space] | several | - | Slc7a6 and Slc3a2 | -
Amino Acid-Polyamine-Organocation (APC) TCDB:2.A.3.8.15 | l-leucine [cytosol] + l-citrulline [extracellular space] => l-citrulline [cytosol] + l-leucine [extracellular space] | several | - | (Slc7a6 or Slc7a9) and Slc3a2 | -
Y+LAT2 Utilized transport | l-citrulline [cytosol] + l-cysteine [extracellular space] + sodium [extracellular space] => l-cysteine [cytosol] + sodium [cytosol] + l-citrulline [extracellular space] | several | - | Slc7a6 and Slc3a2 | -
Amino Acid-Polyamine-Organocation (APC) TCDB:2.A.3.8.15 | l-proline [cytosol] + l-citrulline [extracellular space] => l-citrulline [cytosol] + l-proline [extracellular space] | several | - | (Slc7a6 or Slc7a9) and Slc3a2 | -
Y+LAT2 Utilized transport | l-citrulline [cytosol] + l-leucine [extracellular space] + sodium [extracellular space] => l-leucine [cytosol] + sodium [cytosol] + l-citrulline [extracellular space] | several | - | Slc7a6 and Slc3a2 | -
Amino Acid-Polyamine-Organocation (APC) TCDB:2.A.3.8.15 | l-valine [cytosol] + l-citrulline [extracellular space] => l-citrulline [cytosol] + l-valine [extracellular space] | several | - | (Slc7a6 or Slc7a9) and Slc3a2 | -
Y+LAT2 Utilized transport | l-citrulline [cytosol] + sodium [extracellular space] + l-proline [extracellular space] => l-proline [cytosol] + sodium [cytosol] + l-citrulline [extracellular space] | several | - | Slc7a6 and Slc3a2 | -
Amino Acid-Polyamine-Organocation (APC) TCDB:2.A.3.8.15 | l-threonine [cytosol] + l-citrulline [extracellular space] => l-citrulline [cytosol] + l-threonine [extracellular space] | several | - | (Slc7a6 or Slc7a9) and Slc3a2 | -
Y+LAT2 Utilized transport | l-citrulline [cytosol] + sodium [extracellular space] + l-valine [extracellular space] => l-valine [cytosol] + sodium [cytosol] + l-citrulline [extracellular space] | several | - | Slc7a6 and Slc3a2 | -
Amino Acid-Polyamine-Organocation (APC) TCDB:2.A.3.8.15 | l-homoserine [cytosol] + l-citrulline [extracellular space] => l-citrulline [cytosol] + l-homoserine [extracellular space] | several | - | (Slc7a6 or Slc7a9) and Slc3a2 | -
Y+LAT2 Utilized transport | l-citrulline [cytosol] + sodium [extracellular space] + l-threonine [extracellular space] => l-threonine [cytosol] + sodium [cytosol] + l-citrulline [extracellular space] | several | - | Slc7a6 and Slc3a2 | -
Amino Acid-Polyamine-Organocation (APC) TCDB:2.A.3.8.15 | l-isoleucine [cytosol] + l-citrulline [extracellular space] => l-citrulline [cytosol] + l-isoleucine [extracellular space] | several | - | (Slc7a6 or Slc7a9) and Slc3a2 | -
Y+LAT2 Utilized transport | l-citrulline [cytosol] + sodium [extracellular space] + l-homoserine [extracellular space] => l-homoserine [cytosol] + sodium [cytosol] + l-citrulline [extracellular space] | several | - | Slc7a6 and Slc3a2 | -
Amino Acid-Polyamine-Organocation (APC) TCDB:2.A.3.8.1 | l-homoserine [cytosol] + glycine [extracellular space] <=> glycine [cytosol] + l-homoserine [extracellular space] | several | - | Slc7a5 | -
Amino Acid-Polyamine-Organocation (APC) TCDB:2.A.3.8.1 | l-methionine [cytosol] + glycine [extracellular space] <=> glycine [cytosol] + l-methionine [extracellular space] | several | - | Slc7a5 | -
Amino Acid-Polyamine-Organocation (APC) TCDB:2.A.3.8.1 | l-tryptophan [cytosol] + glycine [extracellular space] <=> glycine [cytosol] + l-tryptophan [extracellular space] | several | - | Slc7a5 | -
Amino Acid-Polyamine-Organocation (APC) TCDB:2.A.3.8.1 | l-tyrosine [cytosol] + glycine [extracellular space] <=> glycine [cytosol] + l-tyrosine [extracellular space] | several | - | Slc7a5 | -
Amino Acid-Polyamine-Organocation (APC) TCDB:2.A.3.8.1 | l-leucine [cytosol] + glycine [extracellular space] <=> glycine [cytosol] + l-leucine [extracellular space] | several | - | Slc7a5 | -
Amino Acid-Polyamine-Organocation (APC) TCDB:2.A.3.8.1 | l-valine [cytosol] + glycine [extracellular space] <=> glycine [cytosol] + l-valine [extracellular space] | several | - | Slc7a5 | -
Amino Acid-Polyamine-Organocation (APC) TCDB:2.A.3.8.1 | l-isoleucine [cytosol] + glycine [extracellular space] <=> glycine [cytosol] + l-isoleucine [extracellular space] | several | - | Slc7a5 | -
Y+LAT2 Utilized transport | glycine [cytosol] + sodium [extracellular space] + l-glutamine [extracellular space] => l-glutamine [cytosol] + glycine [extracellular space] + sodium [cytosol] | several | - | Slc7a6 and Slc3a2 | -
L-cysteine/L-glutamine Na-dependent exchange (Cys-L in) | l-glutamine [cytosol] + l-cysteine [extracellular space] + sodium [extracellular space] => l-cysteine [cytosol] + sodium [cytosol] + l-glutamine [extracellular space] | several | - | Slc1a5 | -
L-cysteine reversible transport via sodium symport | l-cysteine [extracellular space] + sodium [extracellular space] <=> l-cysteine [cytosol] + sodium [cytosol] | several | - | Slc6a15 or (Slc6a19 and Cltrn) or (Slc6a19 and Ace2) | -
L-cysteine/L-glutamine Na-dependent exchange (Gln-L in) | l-cysteine [cytosol] + sodium [extracellular space] + l-glutamine [extracellular space] => l-glutamine [cytosol] + l-cysteine [extracellular space] + sodium [cytosol] | several | - | Slc1a5 | -
L-serine/L-cysteine Na-dependent exchange (Cys-L in) | l-serine [cytosol] + l-cysteine [extracellular space] + sodium [extracellular space] => l-cysteine [cytosol] + sodium [cytosol] + l-serine [extracellular space] | several | - | Slc1a5 | -

Subsystem: TRANSPORT, EXTRACELLULAR